Metabolic pathways - Bordetella bronchiseptica 253 (part 7 of 8)
KEGG pathway bbh01100
Organism: Bordetella bronchiseptica 253 (Prokaryotes > Bacteria > Betaproteobacteria > Bordetella)
Derived from the reference map by orthology, which does not show that the pathway is active here.

[Further reactions]
  Tetrahydrofolate <=> 5,10-Methenyltetrahydrofolate. 5'-Phosphoribosylglycinamide + 5,10-Methenyltetrahydrofolate + H2O <=> 5'-Phosphoribosyl-N-formylglycinamide + Tetrahydrofolate (R04326, EC 2.1.2.2). Catalysed by phosphoribosylglycinamide formyltransferase 1: purN.
  Folate <=> Tetrahydrofolate. Tetrahydrofolate + 2 NADP+ <=> Folate + 2 NADPH + 2 H+ (R00940, EC 1.5.1.3). Catalysed by dihydrofolate reductase: folA.
  Dihydrofolate <=> Folate. Dihydrofolate + NADP+ <=> Folate + NADPH + H+ (R02236, EC 1.5.1.3). Catalysed by dihydrofolate reductase: folA.
  L-Methionine <=> Methanethiol. O-Acetyl-L-homoserine + Methanethiol <=> L-Methionine + Acetate (R00651, EC 2.5.1.49). Catalysed by O-acetylhomoserine (thiol)-lyase: BN112_1538, metY (BN112_2393).
  Thiosulfate <=> Sulfite. Thiosulfate + Cyanide ion <=> Sulfite + Thiocyanate (R01931, EC 2.8.1.1). Catalysed by thiosulfate/3-mercaptopyruvate sulfurtransferase: BN112_1619.
  P1,P4-Bis(5'-adenosyl)tetraphosphate <=> ADP. P1,P4-Bis(5'-adenosyl)tetraphosphate + H2O <=> 2 ADP (R00125, EC 3.6.1.41). Catalysed by bis(5'-nucleosyl)-tetraphosphatase (symmetrical): apaH (BN112_4022).
  AMP <=> Adenine. AMP + H2O <=> Adenine + D-Ribose 5-phosphate (R00182, EC 3.2.2.4). Catalysed by AMP nucleosidase: amn (BN112_0768).
  AMP <=> Adenosine. ATP + Adenosine <=> ADP + AMP (R00185, EC 2.7.1.20). Catalysed by adenosine kinase: BN112_4036.
  Adenosine <=> Adenine. Adenosine + Orthophosphate <=> Adenine + alpha-D-Ribose 1-phosphate (R01561, EC 2.4.2.1). Catalysed by purine-nucleoside/S-methyl-5'-thioadenosine phosphorylase / adenosine deaminase: BN112_4767.
  AMP <=> Adenine. AMP + Diphosphate <=> Adenine + 5-Phospho-alpha-D-ribose 1-diphosphate (R00190, EC 2.4.2.7). Catalysed by adenine phosphoribosyltransferase: apt (BN112_3929).
  3',5'-Cyclic AMP <=> AMP. 3',5'-Cyclic AMP + H2O <=> AMP (R00191, EC 3.1.4.53). Catalysed by 3',5'-cyclic-AMP phosphodiesterase: BN112_3494, BN112_3596.
  dATP <=> dADP. dATP + Pyruvate <=> dADP + Phosphoenolpyruvate (R01138, EC 2.7.1.40). Catalysed by pyruvate kinase: pykA.
  dADP <=> dAMP. ATP + dAMP <=> ADP + dADP (R01547, EC 2.7.4.3). Catalysed by adenylate kinase: adK.
  dAMP <=> Deoxyadenosine. dAMP + H2O <=> Deoxyadenosine + Orthophosphate (R02088, EC 3.1.3.5). Catalysed by 5'-nucleotidase: BN112_2980; 5'/3'-nucleotidase: surE.
  Methanesulfonic acid <=> Sulfite. Methanesulfonic acid + NADH + H+ + Oxygen <=> Formaldehyde + NAD+ + Sulfite + H2O (R09513, EC 1.14.13.111). Catalysed by toluene monooxygenase electron transfer component: BN112_2899; methanesulfonate monooxygenase subunit alpha: BN112_2904; methanesulfonate monooxygenase subunit beta: BN112_2903.
  Methanesulfonic acid <=> Sulfite. Methanesulfonic acid + Reduced FMN + Oxygen <=> FMN + Sulfite + H2O + Formaldehyde (R10206, EC 1.14.14.34, 1.14.14.5). Catalysed by FMN reductase: BN112_2797.
  L-Methionine <=> L-Methionine S-oxide. L-Methionine + Thioredoxin disulfide + H2O <=> L-Methionine S-oxide + Thioredoxin (R02025, EC 1.8.4.14). Catalysed by L-methionine (R)-S-oxide reductase: BN112_3311.
  Cob(I)yrinate a,c diamide <=> Adenosyl cobyrinate a,c diamide. Cob(I)yrinate a,c diamide + ATP <=> Adenosyl cobyrinate a,c diamide + Triphosphate (R05220, EC 2.5.1.17). Catalysed by cob(I)alamin adenosyltransferase: BN112_3237.
  1-(5'-Phosphoribosyl)-5-amino-4-imidazolecarboxamide <=> 5-Amino-4-imidazolecarboxyamide. 1-(5'-Phosphoribosyl)-5-amino-4-imidazolecarboxamide + Diphosphate <=> 5-Amino-4-imidazolecarboxyamide + 5-Phospho-alpha-D-ribose 1-diphosphate (R04378, EC 2.4.2.7). Catalysed by adenine phosphoribosyltransferase: apt.
  Hypoxanthine <=> Adenine. Adenine + H2O <=> Hypoxanthine + Ammonia (R01244, EC 3.5.4.2). Catalysed by adenine deaminase: add (BN112_2205).
  Dimethylallyl diphosphate <=> tRNA containing 6-isopentenyladenosine. Dimethylallyl diphosphate + tRNA adenine <=> Diphosphate + tRNA containing 6-isopentenyladenosine (R01122, EC 2.5.1.75). Catalysed by tRNA dimethylallyltransferase: miaA (BN112_4344).
  D-Fructose 1-phosphate <=> Glycerone phosphate. D-Fructose 1-phosphate <=> Glycerone phosphate + D-Glyceraldehyde (R02568, EC 4.1.2.13). Catalysed by fructose-bisphosphate aldolase, class II: cbbA.
  D-Mannose <=> D-Mannose 6-phosphate. Protein N(pi)-phospho-L-histidine + D-Mannose <=> Protein histidine + D-Mannose 6-phosphate (R02630, EC 2.7.1.191). Catalysed by mannose PTS system EIIA component: BN112_1364.
  CTP <=> CMP. CTP + H2O <=> CMP + Diphosphate (R00515, EC 3.6.1.-). Catalysed by nucleoside triphosphate pyrophosphatase: BN112_1650.
  CMP <=> Cytidine. CMP + H2O <=> Cytidine + Orthophosphate (R00511, EC 3.1.3.5). Catalysed by 5'-nucleotidase: BN112_2980; 5'/3'-nucleotidase: surE.
  CDP <=> CMP. ATP + CMP <=> ADP + CDP (R00512, EC 2.7.4.25). Catalysed by CMP/dCMP kinase: cmk (BN112_1272).
  dCTP <=> dUTP. dCTP + H2O <=> dUTP + Ammonia (R02325, EC 3.5.4.13). Catalysed by dCTP deaminase: paxA (BN112_2597).
  dUDP <=> dUMP. ATP + dUMP <=> ADP + dUDP (R02098, EC 2.7.4.9). Catalysed by dTMP kinase: tmk.
  (S)-5-Amino-3-oxohexanoic acid <=> L-3-Aminobutyryl-CoA. (S)-5-Amino-3-oxohexanoic acid + Acetyl-CoA <=> L-3-Aminobutyryl-CoA + Acetoacetate (R10564, EC 2.3.1.247). Catalysed by 3-keto-5-aminohexanoate cleavage enzyme: BN112_0262.
  D-Lysine <=> 6-Amino-2-oxohexanoate. D-Lysine + 2-Oxo acid <=> 6-Amino-2-oxohexanoate + D-Amino acid (R02851, EC 2.6.1.21). Catalysed by D-alanine transaminase: BN112_3081, BN112_3244.
  D-Serine <=> Pyruvate. D-Serine <=> Pyruvate + Ammonia (R00221, EC 4.3.1.18). Catalysed by D-serine dehydratase: ptpT (BN112_3092).
  L-Serine <=> Dehydroalanine. L-Serine <=> Dehydroalanine + H2O (R00590, EC 4.3.1.17). Catalysed by L-serine dehydratase: sdaA.
  L-Serine <=> 5,10-Methylenetetrahydromethanopterin. L-Serine + 5,6,7,8-Tetrahydromethanopterin <=> 5,10-Methylenetetrahydromethanopterin + Glycine + H2O (R09099, EC 2.1.2.1). Catalysed by glycine hydroxymethyltransferase: glyA.
  N-Acetyl-D-glucosamine <=> N-Acetyl-alpha-D-glucosamine 1-phosphate. N-Acetyl-D-glucosamine + ATP <=> N-Acetyl-alpha-D-glucosamine 1-phosphate + ADP (R08968, EC 2.7.1.162, 2.7.1.-). Catalysed by N-acetylmuramate 1-kinase: BN112_4300.
  Chitobiose <=> N-Acetyl-D-glucosamine. Chitobiose + H2O <=> 2 N-Acetyl-D-glucosamine (R00022, EC 3.2.1.52). Catalysed by beta-N-acetylhexosaminidase: nagZ (BN112_1147).
  Uroporphyrinogen I <=> Coproporphyrinogen I. Uroporphyrinogen I <=> Coproporphyrinogen I + 4 CO2 (R04972, EC 4.1.1.37). Catalysed by uroporphyrinogen decarboxylase: hemE.
  Heme <=> Heme O. Heme + H2O + trans,trans-Farnesyl diphosphate <=> Heme O + Diphosphate (R07411, EC 2.5.1.141). Catalysed by heme o synthase: BN112_3608.
  Heme O <=> Heme A. Heme O + H2O + 2 Acceptor <=> Heme A + 2 Reduced acceptor (R07412, EC 1.17.99.9). Catalysed by heme a synthase: BN112_3607.
  Hydroxyproline <=> L-1-Pyrroline-3-hydroxy-5-carboxylate. Hydroxyproline + NAD+ <=> L-1-Pyrroline-3-hydroxy-5-carboxylate + NADH + H+ (R03291, EC 1.5.1.2). Catalysed by pyrroline-5-carboxylate reductase: proC.
  Hydroxyproline <=> L-1-Pyrroline-3-hydroxy-5-carboxylate. Hydroxyproline + NADP+ <=> L-1-Pyrroline-3-hydroxy-5-carboxylate + NADPH + H+ (R03293, EC 1.5.1.2). Catalysed by pyrroline-5-carboxylate reductase: proC.
  alpha-D-Ribose 1-phosphate <=> D-Ribose 5-phosphate (R01057, EC 5.4.2.2). Catalysed by phosphomannomutase / phosphoglucomutase: pgm.
  UMP <=> UTP. UTP + H2O <=> UMP + Diphosphate (R00662, EC 3.6.1.-). Catalysed by nucleoside triphosphate pyrophosphatase: BN112_1650.
  UMP <=> Uridine. UMP + H2O <=> Uridine + Orthophosphate (R00963, EC 3.1.3.5). Catalysed by 5'-nucleotidase: BN112_2980; 5'/3'-nucleotidase: surE.
  UMP <=> Uracil. UMP + Diphosphate <=> Uracil + 5-Phospho-alpha-D-ribose 1-diphosphate (R00966, EC 2.4.2.9). Catalysed by uracil phosphoribosyltransferase: uraP (BN112_2094).
  Thiamin diphosphate <=> Thiamin monophosphate. Thiamin diphosphate + H2O <=> Thiamin monophosphate + Orthophosphate (R00615, EC 3.6.1.-). Catalysed by ribosome biogenesis GTPase / thiamine phosphate phosphatase: BN112_1244.
  Thiamin diphosphate <=> Thiamin triphosphate. Thiamin diphosphate + ADP <=> Thiamin triphosphate + AMP (R11319, EC 2.7.4.3). Catalysed by adenylate kinase: adK.
  1-Phosphatidyl-D-myo-inositol <=> Inositol 1-phosphate. 1-Phosphatidyl-D-myo-inositol + H2O <=> Inositol 1-phosphate + 1,2-Diacyl-sn-glycerol (R03332, EC 3.1.4.3). Catalysed by phospholipase C: BN112_1209.
  Inositol 1-phosphate <=> myo-Inositol. Inositol 1-phosphate + H2O <=> myo-Inositol + Orthophosphate (R01185, EC 3.1.3.25). Catalysed by myo-inositol-1(or 4)-monophosphatase: suhB, BN112_4241.
  2-Polyprenyl-6-methoxyphenol <=> 2-Polyprenyl-6-methoxy-1,4-benzoquinone. 2-Polyprenyl-6-methoxyphenol + Oxygen <=> 2-Polyprenyl-6-methoxy-1,4-benzoquinone + H2O (R08773, EC 1.14.13.-). Catalysed by 2-octaprenyl-6-methoxyphenol hydroxylase: BN112_4405.
  2-Polyprenyl-6-methoxy-1,4-benzoquinone <=> 2-Polyprenyl-3-methyl-6-methoxy-1,4-benzoquinone. 2-Polyprenyl-6-methoxy-1,4-benzoquinone + S-Adenosyl-L-methionine <=> 2-Polyprenyl-3-methyl-6-methoxy-1,4-benzoquinone + S-Adenosyl-L-homocysteine (R08774). Catalysed by demethylmenaquinone methyltransferase / 2-methoxy-6-polyprenyl-1,4-benzoquinol methylase: ubiE.
  2-Polyprenyl-3-methyl-6-methoxy-1,4-benzoquinone <=> 2-Polyprenyl-3-methyl-5-hydroxy-6-methoxy-1,4-benzoquinone. 2-Polyprenyl-3-methyl-6-methoxy-1,4-benzoquinone + Reduced acceptor + Oxygen <=> 2-Polyprenyl-3-methyl-5-hydroxy-6-methoxy-1,4-benzoquinone + Acceptor + H2O (R08775, EC 1.14.13.-). Catalysed by 3-demethoxyubiquinol 3-hydroxylase: BN112_2568.
  Links Ubiquinol and Ubiquinone. 2 Ubiquinol + Oxygen + 4 H+ <=> 2 Ubiquinone + 2 H2O + 4 H+ (R11325, EC 7.1.1.7). Catalysed by cytochrome bd ubiquinol oxidase subunit I: cioA (BN112_2221), cydA (BN112_3924), BN112_4391; cytochrome bd ubiquinol oxidase subunit II: cioB (BN112_2220), cydB (BN112_3925), BN112_4392.
  Links Ubiquinol and Ubiquinone. 2 Ubiquinol + Oxygen + 8 H+ <=> 2 Ubiquinone + 2 H2O + 8 H+ (R11335, EC 7.1.1.3). Catalysed by cytochrome o ubiquinol oxidase subunit II: BN112_2149, cyoA (BN112_2176); cytochrome o ubiquinol oxidase subunit I: BN112_2150, cyoB (BN112_2175).
  Carboxynorspermidine <=> Norspermidine. Carboxynorspermidine <=> Norspermidine + CO2 (R09082, EC 4.1.1.96). Catalysed by carboxynorspermidine decarboxylase: nspC (BN112_4285).
  meso-2,6-Diaminoheptanedioate <=> UDP-N-acetylmuramoyl-L-alanyl-gamma-D-glutamyl-meso-2,6-diaminopimelate. ATP + UDP-N-acetylmuramoyl-L-alanyl-D-glutamate + meso-2,6-Diaminoheptanedioate <=> ADP + Orthophosphate + UDP-N-acetylmuramoyl-L-alanyl-gamma-D-glutamyl-meso-2,6-diaminopimelate (R02788, EC 6.3.2.13). Catalysed by MurE/MurF fusion protein: murE (BN112_4213).
  UDP-N-acetylmuramoyl-L-alanyl-gamma-D-glutamyl-meso-2,6-diaminopimelate <=> UDP-N-acetylmuramoyl-L-alanyl-D-glutamyl-6-carboxy-L-lysyl-D-alanyl-D-alanine. ATP + UDP-N-acetylmuramoyl-L-alanyl-gamma-D-glutamyl-meso-2,6-diaminopimelate + D-Alanyl-D-alanine <=> ADP + Orthophosphate + UDP-N-acetylmuramoyl-L-alanyl-D-glutamyl-6-carboxy-L-lysyl-D-alanyl-D-alanine (R04617, EC 6.3.2.10). Catalysed by MurE/MurF fusion protein: murE.
  UDP-N-acetylmuramoyl-L-alanyl-D-glutamyl-6-carboxy-L-lysyl-D-alanyl-D-alanine <=> Undecaprenyl-diphospho-N-acetylmuramoyl-L-alanyl-D-glutamyl-meso-2,6-diaminopimeloyl-D-alanyl-D-alanine. UDP-N-acetylmuramoyl-L-alanyl-D-glutamyl-6-carboxy-L-lysyl-D-alanyl-D-alanine + di-trans,poly-cis-Undecaprenyl phosphate <=> UMP + Undecaprenyl-diphospho-N-acetylmuramoyl-L-alanyl-D-glutamyl-meso-2,6-diaminopimeloyl-D-alanyl-D-alanine (R05630, EC 2.7.8.13). Catalysed by phospho-N-acetylmuramoyl-pentapeptide-transferase: murX (BN112_4214).
  Undecaprenyl-diphospho-N-acetylmuramoyl-L-alanyl-D-glutamyl-meso-2,6-diaminopimeloyl-D-alanyl-D-alanine <=> Undecaprenyl-diphospho-N-acetylmuramoyl-(N-acetylglucosamine)-L-alanyl-D-glutamyl-meso-2,6-diaminopimeloyl-D-alanyl-D-alanine. Undecaprenyl-diphospho-N-acetylmuramoyl-L-alanyl-D-glutamyl-meso-2,6-diaminopimeloyl-D-alanyl-D-alanine + UDP-N-acetyl-alpha-D-glucosamine <=> Undecaprenyl-diphospho-N-acetylmuramoyl-(N-acetylglucosamine)-L-alanyl-D-glutamyl-meso-2,6-diaminopimeloyl-D-alanyl-D-alanine + UDP (R05032, EC 2.4.1.227). Catalysed by UDP-N-acetylglucosamine--N-acetylmuramyl-(pentapeptide) pyrophosphoryl-undecaprenol N-acetylglucosamine transferase: murG (BN112_4217).
  D-Glucuronolactone <=> D-Glucarate. D-Glucuronolactone + NAD+ + 2 H2O <=> D-Glucarate + NADH + H+ (R02957, EC 1.2.1.3). Catalysed by aldehyde dehydrogenase (NAD+): BN112_2691, BN112_2788, BN112_3460.
  2,5-Dioxopentanoate <=> 2-Oxoglutarate. 2,5-Dioxopentanoate + NAD+ + H2O <=> 2-Oxoglutarate + NADH + H+ (R11768, EC 1.2.1.-). Catalysed by alpha-ketoglutaric semialdehyde dehydrogenase: gabD (BN112_0935), BN112_2243, BN112_2798, BN112_3780.
  5-Dehydro-4-deoxy-D-glucarate <=> 2-Hydroxy-3-oxopropanoate. 5-Dehydro-4-deoxy-D-glucarate <=> Pyruvate + 2-Hydroxy-3-oxopropanoate (R02754, EC 4.1.2.20). Catalysed by 2-dehydro-3-deoxyglucarate aldolase: BN112_1516.
  Toluate <=> cis-1,2-Dihydroxy-4-methylcyclohexa-3,5-diene-1-carboxylate. Toluate + Oxygen + NADPH + H+ <=> cis-1,2-Dihydroxy-4-methylcyclohexa-3,5-diene-1-carboxylate + NADP+ (R05291, EC 1.14.12.-). Catalysed by benzoate/toluate 1,2-dioxygenase reductase component: BN112_2708.
  Indole-3-acetaldehyde <=> Indole-3-acetate. Indole-3-acetaldehyde + NAD+ + H2O <=> Indole-3-acetate + NADH + H+ (R02678, EC 1.2.1.3). Catalysed by aldehyde dehydrogenase (NAD+): BN112_2691, BN112_2788, BN112_3460.
  (Indol-3-yl)acetamide <=> Indole-3-acetate. (Indol-3-yl)acetamide + H2O <=> Indole-3-acetate + Ammonia (R03096, EC 3.5.1.4, 3.5.1.-). Catalysed by amidase: BN112_0310, BN112_1185, BN112_2801, BN112_3442, BN112_4292; indoleacetamide hydrolase: BN112_4381.
  3-Indoleacetonitrile <=> Indole-3-acetate. 3-Indoleacetonitrile + 2 H2O <=> Indole-3-acetate + Ammonia (R03093, EC 3.5.5.1). Catalysed by nitrilase: BN112_2334.
  4-Hydroxybenzoyl-CoA <=> 4-Hydroxybenzoate. 4-Hydroxybenzoyl-CoA + H2O <=> 4-Hydroxybenzoate + CoA (R01301, EC 3.1.2.23). Catalysed by 4-hydroxybenzoyl-CoA thioesterase: BN112_4010.
  Phenylacetyl-CoA <=> Phenylacetic acid. Phenylacetyl-CoA + H2O <=> Phenylacetic acid + CoA (R09840, EC 3.1.2.-). Catalysed by acyl-CoA thioesterase: paaI (BN112_1232), BN112_3744.
  3-Oxoadipyl-CoA <=> 3-Oxoadipate. Succinyl-CoA + 3-Oxoadipate <=> Succinate + 3-Oxoadipyl-CoA (R02990, EC 2.8.3.6). Catalysed by 3-oxoadipate CoA-transferase, alpha subunit: pcaI (BN112_0095), catI (BN112_2999); 3-oxoadipate CoA-transferase, beta subunit: pcaJ (BN112_0096), catJ (BN112_3000).
  3-Oxoadipate <=> 2-Maleylacetate. 3-Oxoadipate + NAD+ <=> 2-Maleylacetate + NADH + H+ (R02988, EC 1.3.1.32). Catalysed by maleylacetate reductase: BN112_0594.
  3-Oxoadipate <=> 2-Maleylacetate. 3-Oxoadipate + NADP+ <=> 2-Maleylacetate + NADPH + H+ (R02989, EC 1.3.1.32). Catalysed by maleylacetate reductase: BN112_0594.
  Formylanthranilate <=> Anthranilate. Formylanthranilate + H2O <=> Formate + Anthranilate (R00988, EC 3.5.1.9). Catalysed by arylformamidase: BN112_3999; arylformamidase: BN112_1061.
  3-Hydroxyanthranilate <=> Cinnavalininate. 2 3-Hydroxyanthranilate + 4 Oxygen <=> Cinnavalininate + 2 Superoxide + 2 Hydrogen peroxide + 2 H+ (R02670, EC 1.11.1.6). Catalysed by catalase: katA.
  Nicotinate D-ribonucleotide <=> Nicotinate. Nicotinate D-ribonucleotide + Diphosphate + ADP + Orthophosphate <=> Nicotinate + 5-Phospho-alpha-D-ribose 1-diphosphate + ATP + H2O + H+ (R01724, EC 6.3.4.21). Catalysed by nicotinate phosphoribosyltransferase: pncB (BN112_4635).
  Nicotinate <=> Nicotinamide. Nicotinamide + H2O <=> Nicotinate + Ammonia (R01268, EC 3.5.1.19). Catalysed by nicotinamidase/pyrazinamidase: BN112_1556.
  Nicotinate D-ribonucleotide <=> Deamino-NAD+. Deamino-NAD+ + H2O <=> AMP + Nicotinate D-ribonucleotide (R03004, EC 3.6.1.22). Catalysed by NAD+ diphosphatase: nudC (BN112_4116).
  Nicotinate D-ribonucleotide <=> Nicotinate D-ribonucleoside. Nicotinate D-ribonucleotide + H2O <=> Nicotinate D-ribonucleoside + Orthophosphate (R03346, EC 3.1.3.5). Catalysed by 5'-nucleotidase: BN112_2980; 5'/3'-nucleotidase: surE.
  NAD+ <=> NADP+. ATP + NAD+ <=> ADP + NADP+ (R00104, EC 2.7.1.23). Catalysed by NAD+ kinase: ppnK (BN112_4476).
  NAD+ <=> NADP+. NADPH + NAD+ + H+ <=> NADP+ + NADH + H+ (R13176, EC 7.1.1.1). Catalysed by proton-translocating NAD(P)+ transhydrogenase subunit alpha: pntaA (BN112_1569), pntAB (BN112_1570); proton-translocating NAD(P)+ transhydrogenase subunit beta: pntB (BN112_1571).
  dGDP <=> dGTP. dGTP + Pyruvate <=> dGDP + Phosphoenolpyruvate (R01858, EC 2.7.1.40). Catalysed by pyruvate kinase: pykA.
  dGDP <=> dGMP. ATP + dGMP <=> ADP + dGDP (R02090, EC 2.7.4.8). Catalysed by guanylate kinase: gmK.
  dCDP <=> dCMP. ATP + dCMP <=> ADP + dCDP (R01665, EC 2.7.4.25). Catalysed by CMP/dCMP kinase: cmk.
  L-Alanine <=> D-Alanine (R00401, EC 5.1.1.1). Catalysed by alanine racemase: dadX (BN112_1073), alr (BN112_1812).
  (1R,6S)-1,6-Dihydroxycyclohexa-2,4-diene-1-carboxylate <=> Benzoate. Benzoate + NADPH + H+ + Oxygen <=> (1R,6S)-1,6-Dihydroxycyclohexa-2,4-diene-1-carboxylate + NADP+ (R05622, EC 1.14.12.10). Catalysed by benzoate/toluate 1,2-dioxygenase reductase component: BN112_2708.
  2,3-Dihydroxytoluene <=> 2-Hydroxy-6-keto-2,4-heptadienoate. 2,3-Dihydroxytoluene + Oxygen <=> 2-Hydroxy-6-keto-2,4-heptadienoate (R04089, EC 1.13.11.2). Catalysed by catechol 2,3-dioxygenase: BN112_3652.
  Formate <=> CO2. Formate + NAD+ <=> H+ + CO2 + NADH (R00519, EC 1.17.1.9). Catalysed by formate dehydrogenase: BN112_2057; formate dehydrogenase major subunit: fdhA (BN112_1396), fdsA (BN112_2138); formate dehydrogenase iron-sulfur subunit: fdhB (BN112_1395), fdsB (BN112_2137); formate dehydrogenase subunit delta: fdsD (BN112_2140); formate dehydrogenase subunit gamma: fdhC (BN112_1393), fdsG (BN112_2136).
  4-Guanidinobutanamide <=> 4-Guanidinobutanoate. 4-Guanidinobutanamide + H2O <=> 4-Guanidinobutanoate + Ammonia (R03180, EC 3.5.1.4). Catalysed by amidase: BN112_0310, BN112_1185, BN112_2801, BN112_3442, BN112_4292.
  D-Arginine <=> 5-Guanidino-2-oxopentanoate. D-Arginine + 2-Oxo acid <=> 5-Guanidino-2-oxopentanoate + D-Amino acid (R02924, EC 2.6.1.21). Catalysed by D-alanine transaminase: BN112_3081, BN112_3244.
  L-Arginine <=> Octopine. Octopine + H2O + Acceptor <=> L-Arginine + Pyruvate + Reduced acceptor (R12707). Catalysed by octopine oxidase subunit A: BN112_2451; octopine oxidase subunit B: BN112_2449.
  Indole <=> L-Tryptophan. L-Serine + Indole <=> L-Tryptophan + H2O (R00674, EC 4.2.1.20). Catalysed by tryptophan synthase alpha chain: trpA; tryptophan synthase beta chain: trpB.
  Pyridoxal phosphate <=> Pyridoxamine phosphate. Pyridoxamine phosphate + H2O + Oxygen <=> Pyridoxal phosphate + Ammonia + Hydrogen peroxide (R00277, EC 1.4.3.5). Catalysed by pyridoxamine 5'-phosphate oxidase: pdxH.
  Pyridoxamine phosphate <=> Pyridoxamine. ATP + Pyridoxamine <=> ADP + Pyridoxamine phosphate (R02493, EC 2.7.1.35). Catalysed by pyridoxine kinase: pdxK.
  D-Gluconic acid <=> D-Glucono-1,5-lactone. D-Glucono-1,5-lactone + H2O <=> D-Gluconic acid (R01519, EC 3.1.1.17). Catalysed by gluconolactonase: BN112_2399, BN112_2713.
  Androstenedione <=> Androsta-1,4-diene-3,17-dione. Androstenedione + Acceptor <=> Androsta-1,4-diene-3,17-dione + Reduced acceptor (R09884, EC 1.3.99.4). Catalysed by 3-oxosteroid 1-dehydrogenase: BN112_2476.
  dTTP <=> dTMP. dTTP + H2O <=> dTMP + Diphosphate (R11323, EC 3.6.1.-). Catalysed by nucleoside triphosphate pyrophosphatase: BN112_1650.
  Thymidine <=> dTMP. dTMP + H2O <=> Thymidine + Orthophosphate (R01569, EC 3.1.3.5). Catalysed by 5'-nucleotidase: BN112_2980; 5'/3'-nucleotidase: surE.
  Toluene <=> 4-Cresol. Toluene + NADH + H+ + Oxygen <=> 4-Cresol + NAD+ + H2O (R05666, EC 1.14.13.236). Catalysed by toluene monooxygenase electron transfer component: BN112_2899.
  7,8-Diaminononanoate <=> 8-Amino-7-(carboxyamino)nonanoate. 7,8-Diaminononanoate + CO2 <=> 8-Amino-7-(carboxyamino)nonanoate (R12933, EC 6.3.3.3). Catalysed by dethiobiotin synthetase: BN112_1138.
  3-Hydroxypimeloyl-CoA <=> 3-Oxopimeloyl-CoA. 3-Hydroxypimeloyl-CoA + NAD+ <=> 3-Oxopimeloyl-CoA + NADH + H+ (R05305, EC 1.1.1.35). Catalysed by 3-hydroxyacyl-CoA dehydrogenase / enoyl-CoA hydratase / 3-hydroxybutyryl-CoA epimerase: BN112_1721; 3-hydroxyacyl-CoA dehydrogenase: BN112_1723.
  3-Oxopimeloyl-CoA <=> Glutaryl-CoA. 3-Oxopimeloyl-CoA + CoA <=> Glutaryl-CoA + Acetyl-CoA (R05586, EC 2.3.1.16). Catalysed by acetyl-CoA acyltransferase: BN112_1724, BN112_2364, BN112_3656.
  Biotin <=> Biotinyl-5'-AMP. ATP + Biotin <=> Diphosphate + Biotinyl-5'-AMP (R01074, EC 6.3.4.15). Catalysed by BirA family transcriptional regulator, biotin operon repressor / biotin---[acetyl-CoA-carboxylase] ligase: birA (BN112_3252).
  Biotinyl-5'-AMP <=> Holo-[carboxylase]. Biotinyl-5'-AMP + Apo-[carboxylase] <=> AMP + Holo-[carboxylase] (R05145, EC 6.3.4.15). Catalysed by BirA family transcriptional regulator, biotin operon repressor / biotin---[acetyl-CoA-carboxylase] ligase: birA.
  (S)-Ureidoglycolate <=> Urea. (S)-Ureidoglycolate <=> Glyoxylate + Urea (R00776, EC 4.3.2.3). Catalysed by ureidoglycolate lyase: allA (BN112_2739).
  Urea <=> HCO3-. Urea + 2 H2O <=> HCO3- + 2 Ammonia (R13420, EC 3.5.1.5). Catalysed by urease subunit alpha: ureC (BN112_4094); urease subunit beta: ureB (BN112_4093); urease subunit gamma: ureA (BN112_4091).
  HCO3- <=> CO2. HCO3- + H+ <=> CO2 + H2O (R10092, EC 4.2.1.1). Catalysed by carbonic anhydrase: BN112_1982, BN112_3007.
  alpha-Maltose 1-phosphate <=> Amylose. alpha-Maltose 1-phosphate + Amylose(n) <=> Orthophosphate + Amylose(n+2) (R09994, EC 2.4.99.16). Catalysed by starch synthase (maltosyl-transferring): BN112_0664.
  Starch <=> Dextrin. Starch <=> Dextrin + Maltose (R02112, EC 3.2.1.1). Catalysed by maltose alpha-D-glucosyltransferase / alpha-amylase: BN112_0665.
  Maltodextrin <=> Maltose. Maltodextrin + H2O <=> Maltose (R11262, EC 3.2.1.1). Catalysed by maltose alpha-D-glucosyltransferase / alpha-amylase: BN112_0665.
  Maltose <=> alpha,alpha-Trehalose (R01557, EC 5.4.99.16). Catalysed by maltose alpha-D-glucosyltransferase / alpha-amylase: BN112_0665.
  Maltose <=> D-Glucose. Amylose + n D-Glucose <=> n Maltose (R05196, EC 2.4.1.25). Catalysed by 4-alpha-glucanotransferase: malQ.
  S-Adenosyl-L-homocysteine <=> S-Inosyl-L-homocysteine. S-Adenosyl-L-homocysteine + H2O <=> S-Inosyl-L-homocysteine + Ammonia (R00193, EC 3.5.4.28). Catalysed by 5-methylthioadenosine/S-adenosylhomocysteine deaminase: BN112_3328.
  4a-Hydroxytetrahydrobiopterin <=> Dihydrobiopterin. 4a-Hydroxytetrahydrobiopterin <=> Dihydrobiopterin + H2O (R04734, EC 4.2.1.96). Catalysed by 4a-hydroxytetrahydrobiopterin dehydratase: BN112_4297.
  Tetrahydrobiopterin <=> 7,8-Dihydrobiopterin. Tetrahydrobiopterin + NADP+ <=> 7,8-Dihydrobiopterin + NADPH + H+ (R11765, EC 1.5.1.3). Catalysed by dihydrofolate reductase: folA.
  O-Acetyl-L-serine <=> S-Sulfo-L-cysteine. O-Acetyl-L-serine + Thiosulfate <=> S-Sulfo-L-cysteine + Acetate (R03132, EC 2.5.1.144). Catalysed by S-sulfo-L-cysteine synthase (O-acetyl-L-serine-dependent): cysM (BN112_1264).
  (2R)-3-Sulfolactate <=> 3-Sulfopyruvate. (2R)-3-Sulfolactate + NADP+ <=> 3-Sulfopyruvate + NADPH + H+ (R07137, EC 1.1.1.338). Catalysed by (2R)-3-sulfolactate dehydrogenase (NADP+): BN112_3867.
  Ectoine <=> 5-Hydroxyectoine. Ectoine + 2-Oxoglutarate + Oxygen <=> 5-Hydroxyectoine + Succinate + CO2 (R08050, EC 1.14.11.55). Catalysed by ectoine hydroxylase: BN112_1019.
  Reduced FMN <=> FMN. Reduced FMN + NADP+ <=> FMN + NADPH + H+ (R05706, EC 1.5.1.38). Catalysed by FMN reductase: BN112_2797.
  Reduced FMN <=> Prenylated FMNH2. Dimethylallyl phosphate + Reduced FMN <=> Prenylated FMNH2 + Orthophosphate (R11225, EC 2.5.1.129). Catalysed by flavin prenyltransferase: BN112_3026.
  2-Hydroxyhepta-2,4-dienedioate <=> 2,4-Dihydroxyhept-2-enedioate. 2-Hydroxyhepta-2,4-dienedioate + H2O <=> 2,4-Dihydroxyhept-2-enedioate (R06897, EC 4.2.1.-). Catalysed by 2-oxo-hept-3-ene-1,7-dioate hydratase: BN112_1873, hpcG (BN112_2696).
  2-Oxohept-3-enedioate <=> 2,4-Dihydroxyhept-2-enedioate. 2-Oxohept-3-enedioate + H2O <=> 2,4-Dihydroxyhept-2-enedioate (R04132, EC 4.2.1.-). Catalysed by 2-oxo-hept-3-ene-1,7-dioate hydratase: BN112_1873, hpcG.
  S-(Hydroxymethyl)glutathione <=> S-Formylglutathione. S-(Hydroxymethyl)glutathione + NAD+ <=> S-Formylglutathione + NADH + H+ (R06983, EC 1.1.1.284). Catalysed by S-(hydroxymethyl)glutathione dehydrogenase / alcohol dehydrogenase: adhI.
  S-Formylglutathione <=> Formate. S-Formylglutathione + H2O <=> Formate + Glutathione (R00527, EC 3.1.2.12). Catalysed by S-formylglutathione hydrolase: BN112_3593.
  N-Methyl-L-glutamate <=> Formaldehyde. N-Methyl-L-glutamate + Acceptor + H2O <=> L-Glutamate + Formaldehyde + Reduced acceptor (R00609, EC 1.5.99.5). Catalysed by methylglutamate dehydrogenase subunit A: soxB (BN112_4463); methylglutamate dehydrogenase subunit B: soxD (BN112_4464); methylglutamate dehydrogenase subunit C: soxA (BN112_4465); methylglutamate dehydrogenase subunit D: soxG (BN112_4466).
  D-Galactaro-1,4-lactone <=> 5-Dehydro-4-deoxy-D-glucarate (R10847, EC 5.5.1.27). Catalysed by D-galactarolactone cycloisomerase: BN112_0281, BN112_3736.
  Molybdoenzyme molybdenum cofactor <=> Guanylyl molybdenum cofactor. Molybdoenzyme molybdenum cofactor + GTP <=> Guanylyl molybdenum cofactor + Diphosphate (R11581, EC 2.7.7.77). Catalysed by molybdenum cofactor guanylyltransferase: mobA (BN112_1402).
  Molybdoenzyme molybdenum cofactor <=> Cytidylyl molybdenum cofactor. Molybdoenzyme molybdenum cofactor + CTP <=> Cytidylyl molybdenum cofactor + Diphosphate (R11582, EC 2.7.7.76). Catalysed by molybdenum cofactor cytidylyltransferase: BN112_3147.
  Ureidoacrylate <=> Aminoacrylate. Ureidoacrylate + H2O <=> Aminoacrylate + Carbamate (R09980, EC 3.5.1.110). Catalysed by ureidoacrylate peracid hydrolase: BN112_2719, BN112_4057.
  5-Oxoproline <=> L-Glutamate. ATP + 5-Oxoproline + 2 H2O <=> ADP + Orthophosphate + L-Glutamate (R00251, EC 3.5.2.9). Catalysed by 5-oxoprolinase (ATP-hydrolysing): oplaH (BN112_0780); 5-oxoprolinase (ATP-hydrolysing) subunit A: BN112_3697, BN112_3943.
  Propanoate <=> Propanoyl-CoA. ATP + Propanoate + CoA <=> ADP + Orthophosphate + Propanoyl-CoA (R00920, EC 6.2.1.13). Catalysed by acetate---CoA ligase (ADP-forming) subunit beta: BN112_2767; acetate---CoA ligase (ADP-forming): BN112_1757, BN112_1880, BN112_3714.
  Propanoate <=> Propanoyl-CoA. ATP + Propanoate + CoA <=> AMP + Diphosphate + Propanoyl-CoA (R00925, EC 6.2.1.1, 6.2.1.17). Catalysed by acetyl-CoA synthetase: BN112_2301, BN112_2824, BN112_4690, BN112_4721; propionyl-CoA synthetase: prpE (BN112_4687).
  Propanoate <=> Propanoyl phosphate. ATP + Propanoate <=> ADP + Propanoyl phosphate (R01353, EC 2.7.2.1). Catalysed by acetate kinase: ackA.
  myo-Inositol 4-phosphate <=> myo-Inositol. myo-Inositol 4-phosphate + H2O <=> myo-Inositol + Orthophosphate (R01186, EC 3.1.3.25). Catalysed by myo-inositol-1(or 4)-monophosphatase: suhB, BN112_4241.
  4-Aminobutyraldehyde <=> 4-Aminobutanoate. 4-Aminobutyraldehyde + NADP+ + H2O <=> 4-Aminobutanoate + NADPH + H+ (R01986, EC 1.2.1.3). Catalysed by aldehyde dehydrogenase (NAD+): BN112_2691, BN112_2788, BN112_3460.
  4-Aminobutyraldehyde <=> 4-Aminobutanoate. 4-Aminobutyraldehyde + NAD+ + H2O <=> 4-Aminobutanoate + NADH + H+ (R02549, EC 1.2.1.3). Catalysed by aldehyde dehydrogenase (NAD+): BN112_2691, BN112_2788, BN112_3460.
  Carboxyspermidine <=> Spermidine. Carboxyspermidine <=> Spermidine + CO2 (R09081, EC 4.1.1.96). Catalysed by carboxynorspermidine decarboxylase: nspC.
  5-Hydroxy-N-formylkynurenine <=> 5-Hydroxykynurenine. 5-Hydroxy-N-formylkynurenine + H2O <=> 5-Hydroxykynurenine + Formate (R04911, EC 3.5.1.9). Catalysed by arylformamidase: BN112_3999; arylformamidase: BN112_1061.
  3,4-Dihydroxymandelaldehyde <=> 3,4-Dihydroxyphenylethyleneglycol. 3,4-Dihydroxyphenylethyleneglycol + NAD+ <=> 3,4-Dihydroxymandelaldehyde + NADH + H+ (R04880, EC 1.1.1.1). Catalysed by S-(hydroxymethyl)glutathione dehydrogenase / alcohol dehydrogenase: adhI.
  Creatinine <=> Creatine. Creatinine + H2O <=> Creatine (R01884, EC 3.5.2.10). Catalysed by creatinine amidohydrolase: BN112_1927.
  N-Methylhydantoin <=> N-Carbamoylsarcosine. ATP + N-Methylhydantoin + 2 H2O <=> ADP + Orthophosphate + N-Carbamoylsarcosine (R03187, EC 3.5.2.14). Catalysed by N-methylhydantoinase A: hyuA (BN112_3099), hyuA (BN112_4557), BN112_4793; N-methylhydantoinase B: hyuB (BN112_3098), hyuB (BN112_4556), BN112_4792.
  L-Glutamate 5-semialdehyde <=> L-Glutamate. L-Glutamate 5-semialdehyde + NAD+ + H2O <=> L-Glutamate + NADH + H+ (R00245, EC 1.2.1.88). Catalysed by RHH-type transcriptional regulator, proline utilization regulon repressor / proline dehydrogenase / delta 1-pyrroline-5-carboxylate dehydrogenase: putA.
  Parapyruvate <=> Pyruvate. Parapyruvate <=> 2 Pyruvate (R00008, EC 4.1.3.17). Catalysed by 4-hydroxy-4-methyl-2-oxoglutarate aldolase: BN112_2203, BN112_3644.
  sn-Glycerol 3-phosphate <=> Glycerone phosphate. sn-Glycerol 3-phosphate + NAD+ <=> Glycerone phosphate + NADH + H+ (R00842, EC 1.1.1.94). Catalysed by glycerol-3-phosphate dehydrogenase (NAD(P)+): gpsA (BN112_3123).
  sn-Glycerol 3-phosphate <=> Glycerone phosphate. sn-Glycerol 3-phosphate + NADP+ <=> Glycerone phosphate + NADPH + H+ (R00844, EC 1.1.1.94). Catalysed by glycerol-3-phosphate dehydrogenase (NAD(P)+): gpsA.
  sn-Glycerol 3-phosphate <=> Glycerol. ATP + Glycerol <=> ADP + sn-Glycerol 3-phosphate (R00847, EC 2.7.1.30). Catalysed by glycerol kinase: glpK (BN112_3980).
  sn-Glycerol 3-phosphate <=> Glycerone phosphate. sn-Glycerol 3-phosphate + FAD <=> Glycerone phosphate + FADH2 (R00848, EC 1.1.5.3). Catalysed by glycerol-3-phosphate dehydrogenase: BN112_0862.
  sn-Glycerol 3-phosphate <=> 1-Acyl-sn-glycerol 3-phosphate. Acyl phosphate + sn-Glycerol 3-phosphate <=> 1-Acyl-sn-glycerol 3-phosphate + Orthophosphate (R12241, EC 2.3.1.275). Catalysed by acyl phosphate:glycerol-3-phosphate acyltransferase: BN112_0823.
  1,2-Diacyl-sn-glycerol <=> Phosphatidate. ATP + 1,2-Diacyl-sn-glycerol <=> ADP + Phosphatidate (R02240, EC 2.7.1.107). Catalysed by diacylglycerol kinase (ATP): dgkA (BN112_2484).
